AGORA2 Escherichia coli DEC6C: Bile acid metabolism
Organism: Escherichia coli DEC6C
6 reactions and 2 genes.

1. 7-alpha-hydroxysteroid dehydrogenase (7AHSDH)
   Cholate + NAD+ ⇌ 3alpha,12alpha-Dihydroxy-7-oxo-5beta-cholanate + H+ + NADH  (cytosol)

2. 7-alpha hydroxysteroid dehydrogenase, NAD+ dependent, cholate specific, periplasmatic (7AHSDHepp)
   Cholate [periplasm] + NAD+ [cytosol] ⇌ 3alpha,12alpha-Dihydroxy-7-oxo-5beta-cholanate [periplasm] + H+ [cytosol] + NADH [cytosol]

3. 7-alpha hydroxysteroid dehydrogenase, NAD+ dependent, chenodeoxycholate specific, periplasmatic (CDCA7aHSDHepp)
   chenodeoxycholate [periplasm] + NAD+ [cytosol] ⇌ 7-Dehydrochenodeoxycholate [periplasm] + H+ [cytosol] + NADH [cytosol]

4. Glycodeoxycholate hydrolysis by bile salt hydrolase (EC 3.5.1.24), periplasmatic (GDCABSHepp)
   Glycodeoxycholic Acid + H2O → deoxycholic acid + Glycine + H+  (periplasm)

5. rxn03289 (HC01459OR)
   3alpha,7alpha,12alpha,24-Tetrahydroxy-5beta-cholestanoyl-CoA + NAD+ ⇌ 3alpha,7alpha,12alpha-trihydroxy-24-oxo-5beta-cholestan-26-oyl-CoA(4-) + H+ + NADH  (cytosol)
   Genes: ECDEC6C_RS15160 or ECDEC6C_RS23150

6. Taurodeoxycholate hydrolysis by bile salt hydrolase (EC 3.5.1.24), periplasmatic (TDCABSHepp)
   H2O + Taurodeoxycholic acid → deoxycholic acid + Taurine  (periplasm)

Genes: ECDEC6C_RS15160, ECDEC6C_RS23150